Pathway: Citrate cycle (TCA cycle) - Serratia sp. NGAS9
KEGG pathway sern00020
Organism: Serratia sp. NGAS9 (Prokaryotes > Bacteria > Enterobacteria > Serratia)
The steps and any description are KEGG's general ones. This genome's genes are matched to them by orthology.
Only part of this genome's gene assignments is listed here.
Class: Metabolism > Carbohydrate metabolism

The citrate cycle (TCA cycle, Krebs cycle) is an important aerobic pathway for the final steps of the oxidation of carbohydrates and fatty acids. The cycle starts with acetyl-CoA, the activated form of acetate, derived from glycolysis and pyruvate oxidation for carbohydrates and from beta oxidation of fatty acids. The two-carbon acetyl group in acetyl-CoA is transferred to the four-carbon compound of oxaloacetate to form the six-carbon compound of citrate. In a series of reactions two carbons in citrate are oxidized to CO2 and the reaction pathway supplies NADH for use in the oxidative phosphorylation and other metabolic processes. The pathway also supplies important precursor metabolites including 2-oxoglutarate. At the end of the cycle the remaining four-carbon part is transformed back to oxaloacetate. According to the genome sequence data, many organisms seem to lack genes for the full cycle, but contain genes for specific segments.

Citrate cycle, second carbon oxidation, 2-oxoglutarate => oxaloacetate (module M00011, complete in this genome)
(1) 2-Oxoglutarate + Enzyme N6-(lipoyl)lysine => [Dihydrolipoyllysine-residue succinyltransferase] S-succinyldihydrolipoyllysine. 2-Oxoglutarate + Thiamin diphosphate <=> 3-Carboxy-1-hydroxypropyl-ThPP + CO2 (R00621, EC 1.2.4.2). Catalysed by 2-oxoglutarate dehydrogenase E1 component: sucA (GUC32_05675). Then: 3-Carboxy-1-hydroxypropyl-ThPP + Enzyme N6-(lipoyl)lysine <=> [Dihydrolipoyllysine-residue succinyltransferase] S-succinyldihydrolipoyllysine + Thiamin diphosphate (R03316, EC 1.2.4.2). Catalysed by 2-oxoglutarate dehydrogenase E1 component: sucA. Alternatively: 2-Oxoglutarate + Enzyme N6-(lipoyl)lysine <=> [Dihydrolipoyllysine-residue succinyltransferase] S-succinyldihydrolipoyllysine + CO2 (R01700, EC 1.2.4.2). Catalysed by 2-oxoglutarate dehydrogenase E1 component: sucA.
(2) [Dihydrolipoyllysine-residue succinyltransferase] S-succinyldihydrolipoyllysine <=> Succinyl-CoA + Enzyme N6-(dihydrolipoyl)lysine. Succinyl-CoA + Enzyme N6-(dihydrolipoyl)lysine <=> CoA + [Dihydrolipoyllysine-residue succinyltransferase] S-succinyldihydrolipoyllysine (R02570, EC 2.3.1.61). Catalysed by 2-oxoglutarate dehydrogenase E2 component (dihydrolipoamide succinyltransferase): odhB (GUC32_05680).
(3) Enzyme N6-(dihydrolipoyl)lysine <=> Enzyme N6-(lipoyl)lysine. Enzyme N6-(dihydrolipoyl)lysine + NAD+ <=> Enzyme N6-(lipoyl)lysine + NADH + H+ (R07618, EC 1.8.1.4). Catalysed by dihydrolipoyl dehydrogenase: lpdA (GUC32_20605).
(4) Succinyl-CoA <=> Succinate. ATP + Succinate + CoA <=> ADP + Orthophosphate + Succinyl-CoA (R00405, EC 6.2.1.5). Catalysed by succinyl-CoA synthetase alpha subunit: sucD (GUC32_05690); succinyl-CoA synthetase beta subunit: sucC (GUC32_05685).
(5) Succinate <=> Fumarate. Quinone + Succinate <=> Hydroquinone + Fumarate (R02164, EC 1.3.5.1). Catalysed by succinate dehydrogenase flavoprotein subunit: sdhA (GUC32_05665); succinate dehydrogenase iron-sulfur subunit: sdhB (GUC32_05670); succinate dehydrogenase cytochrome b subunit: sdhC (GUC32_05655); succinate dehydrogenase membrane anchor subunit: sdhD (GUC32_05660); succinate dehydrogenase flavoprotein subunit: frdA (GUC32_01700); succinate dehydrogenase iron-sulfur subunit: GUC32_01695; succinate dehydrogenase subunit C: frdC (GUC32_01690); succinate dehydrogenase subunit D: frdD (GUC32_01685).
(6) Fumarate <=> (S)-Malate. (S)-Malate <=> Fumarate + H2O (R01082, EC 4.2.1.2). Catalysed by fumarate hydratase, class II: fumC (GUC32_11145).
(7) (S)-Malate => Oxaloacetate. (S)-Malate + NAD+ <=> Oxaloacetate + NADH + H+ (R00342, EC 1.1.1.37). Catalysed by malate dehydrogenase: mdh (GUC32_01975). Alternatively: (S)-Malate + Quinone <=> Oxaloacetate + Hydroquinone (R00361, EC 1.1.5.4). Catalysed by malate dehydrogenase (quinone): mqo (GUC32_07185).

Pyruvate oxidation, pyruvate => acetyl-CoA (module M00307, complete in this genome)
(1) Pyruvate + Thiamin diphosphate => 2-(alpha-Hydroxyethyl)thiamine diphosphate. Pyruvate + Thiamin diphosphate <=> 2-(alpha-Hydroxyethyl)thiamine diphosphate + CO2 (R00014, EC 1.2.4.1). Catalysed by pyruvate dehydrogenase E1 component: aceE (GUC32_14960), aceE (GUC32_20615).
(2) 2-(alpha-Hydroxyethyl)thiamine diphosphate + Enzyme N6-(lipoyl)lysine <=> [Dihydrolipoyllysine-residue acetyltransferase] S-acetyldihydrolipoyllysine + Thiamin diphosphate (R03270, EC 1.2.4.1). Catalysed by pyruvate dehydrogenase E1 component: aceE.
(3) [Dihydrolipoyllysine-residue acetyltransferase] S-acetyldihydrolipoyllysine <=> Acetyl-CoA + Enzyme N6-(dihydrolipoyl)lysine. Acetyl-CoA + Enzyme N6-(dihydrolipoyl)lysine <=> CoA + [Dihydrolipoyllysine-residue acetyltransferase] S-acetyldihydrolipoyllysine (R02569, EC 2.3.1.12). Catalysed by pyruvate dehydrogenase E2 component (dihydrolipoyllysine-residue acetyltransferase): aceF (GUC32_20610).
- Alternative to steps 1-3: Pyruvate => Acetyl-CoA. Pyruvate + CoA + NAD+ <=> Acetyl-CoA + CO2 + NADH + H+ (R00209, EC 1.2.1.104). Catalysed by pyruvate dehydrogenase E1 component: aceE; dihydrolipoyl dehydrogenase: lpdA; pyruvate dehydrogenase E2 component (dihydrolipoyllysine-residue acetyltransferase): aceF. Alternatively: 2 Reduced ferredoxin + Acetyl-CoA + CO2 + 2 H+ <=> 2 Oxidized ferredoxin + Pyruvate + CoA (R01196, EC 1.2.7.1). Catalysed by pyruvate-ferredoxin/flavodoxin oxidoreductase: nifJ (GUC32_12770). Alternatively: Pyruvate + CoA + Oxidized flavodoxin <=> Acetyl-CoA + CO2 + Reduced flavodoxin (R10866, EC 1.2.8.1). Catalysed by pyruvate-ferredoxin/flavodoxin oxidoreductase: nifJ.
(4) Enzyme N6-(dihydrolipoyl)lysine <=> Enzyme N6-(lipoyl)lysine. Reaction R07618 (lpdA), as in step 3 of module M00011.

Citrate cycle, first carbon oxidation, oxaloacetate => 2-oxoglutarate (module M00010, complete in this genome)
(1) Oxaloacetate + Acetyl-CoA <=> Citrate. Citrate + CoA <=> Acetyl-CoA + H2O + Oxaloacetate (R00351, EC 2.3.3.5). Catalysed by 2-methylcitrate synthase: prpC (GUC32_06890).
(2) Citrate <=> Isocitrate. Citrate <=> cis-Aconitate + H2O (R01325, EC 4.2.1.3). Catalysed by aconitate hydratase 2 / 2-methylisocitrate dehydratase: acnB (GUC32_20600); aconitate hydratase A / 2-methylisocitrate dehydratase: acnA (GUC32_13080). Then: Isocitrate <=> cis-Aconitate + H2O (R01900, EC 4.2.1.3). Catalysed by aconitate hydratase 2 / 2-methylisocitrate dehydratase: acnB; aconitate hydratase A / 2-methylisocitrate dehydratase: acnA. Alternatively: Citrate <=> Isocitrate (R01324, EC 4.2.1.3). Catalysed by aconitate hydratase 2 / 2-methylisocitrate dehydratase: acnB; aconitate hydratase A / 2-methylisocitrate dehydratase: acnA.
(3) Isocitrate => 2-Oxoglutarate. Reaction R01899 then R00268 or R00267 or R00709.

Further reactions
- Oxaloacetate => Phosphoenolpyruvate. ATP + Oxaloacetate <=> ADP + Phosphoenolpyruvate + CO2 (R00341, EC 4.1.1.49). Catalysed by phosphoenolpyruvate carboxykinase (ATP): pckA (GUC32_10275), pckA (GUC32_22850).

Modules complete in this genome
- Citrate cycle, first carbon oxidation, oxaloacetate => 2-oxoglutarate (M00010)
- Citrate cycle, second carbon oxidation, 2-oxoglutarate => oxaloacetate (M00011)
- Gluconeogenesis, oxaloacetate => fructose-6P (M00003)
- Pyruvate oxidation, pyruvate => acetyl-CoA (M00307)
- Methylcitrate cycle (M00982)
